seed:Glycerol and Glycerol-3-phosphate Uptake and Utilization/Glycerol3P to GlyceroneP in Pseudomonas putida KT2440
Subsystem of Pseudomonas putida KT2440 (brsynth/rptools), a genome-scale metabolic model of Pseudomonas putida KT2440. It holds 3 reactions and 3 genes.

1. R923AD9F1, EC 2.7.1.30
   ATP + glycerol → H(+) + sn-glycerol 3-phosphate + ADP  (cytoplasm)
   Genes: GLPK_PSEPK

2. R42D0EFCB, EC 1.1.1.94
   H(+) + NADPH + dihydroxyacetone phosphate ⇌ NADP(+) + sn-glycerol 3-phosphate  (cytoplasm)
   Genes: GPDA_PSEPK

3. RAD72B8F3, EC 1.1.5.3, 1.1.99.5
   H(+) + FAD + sn-glycerol 3-phosphate → FADH2 + dihydroxyacetone phosphate  (cytoplasm)
   Genes: Q88NY0_PSEPK